180_genome (pavan-kumar-s/community_modelling): adenine and adenosine salvage V
Organism: an organism or community that the file does not name
13 reactions and 2 genes.

reaction | equation | compartment | EC | gene rule | PMID
rxn01137_c0: Adenosine aminohydrolase | H2O + H+ + Adenosine → NH3 + Inosine | cytosol | 3.5.4.4 | - | -
rxn01358_c0: inosine:phosphate alpha-D-ribosyltransferase | Phosphate + Inosine ⇌ Ribose 1-phosphate + HYXN | cytosol | 2.4.2.1 | NODE_1_375956_376750 | -
rxn01985_c0: Deoxyinosine:orthophosphate ribosyltransferase | Phosphate + Deoxyinosine ⇌ deoxyribose-1-phosphate + HYXN | cytosol | 2.4.2.2, 2.4.2.4 | NODE_1_1370385_1369132 or NODE_1_375956_376750 | -
rxn01446_c0: Deoxyguanosine:orthophosphate ribosyltransferase | Phosphate + Deoxyguanosine ⇌ Guanine + deoxyribose-1-phosphate | cytosol | 2.4.2.2, 2.4.2.4 | NODE_1_1370385_1369132 or NODE_1_375956_376750 | -
rxn01548_c0: guanosine:phosphate alpha-D-ribosyltransferase | Phosphate + Guanosine ⇌ Ribose 1-phosphate + Guanine | cytosol | 2.4.2.1 | NODE_1_375956_376750 | -
rxn01138_c0: Adenosine:phosphate alpha-D-ribosyltransferase | Phosphate + Adenosine ⇌ Adenine + Ribose 1-phosphate | cytosol | 2.4.2.1 | NODE_1_375956_376750 | -
rxn01859_c0: Deoxyadenosine:orthophosphate ribosyltransferase | Phosphate + Deoxyadenosine ⇌ Adenine + deoxyribose-1-phosphate | cytosol | 2.4.2.1 | NODE_1_375956_376750 | -
rxn01799_c0: deoxyuridine:orthophosphate 2-deoxy-D-ribosyltransferase | Phosphate + Deoxyuridine ⇌ Uracil + deoxyribose-1-phosphate | cytosol | 2.4.2.2, 2.4.2.4 | NODE_1_1370385_1369132 or NODE_1_375956_376750 | -
rxn01684_c0: purine-nucleoside:phosphate ribosyltransferase | Phosphate + Nebularine ⇌ Ribose 1-phosphate + Purine | cytosol | 2.4.2.1 | NODE_1_375956_376750 | -
rxn01646_c0: N-Ribosylnicotinamide:orthophosphate ribosyltransferase | Phosphate + N-Ribosylnicotinamide → H+ + Ribose 1-phosphate + Nicotinamide | cytosol | 2.4.2.1 | NODE_1_375956_376750 | -
rxn01647_c0: Nicotinate D-ribonucleoside:orthophosphate ribosyltransferase | Phosphate + Nicotinate D-ribonucleoside → H+ + Ribose 1-phosphate + Niacin | cytosol | 2.4.2.1 | NODE_1_375956_376750 | -
rxn01649_c0: Xanthosine:orthophosphate ribosyltransferase | Phosphate + Xanthosine → Ribose 1-phosphate + XAN | cytosol | 2.4.2.1 | NODE_1_375956_376750 | -
rxn01858_c0: Deoxyadenosine aminohydrolase | H2O + H+ + Deoxyadenosine → NH3 + Deoxyinosine | cytosol | 3.5.4.4 | - | -